# Biosynthesis of various plant secondary metabolites - Rhodococcus sp. PBTS 1
KEGG pathway rhu00999
Organism: Rhodococcus sp. PBTS 1 (Prokaryotes > Bacteria > Actinomycetota > Rhodococcus)
Genes are placed on KEGG's reference pathway by orthology. The organism may not use every step.
Class: Metabolism > Biosynthesis of other secondary metabolites

## Reactions
* L-Methionine => S-Adenosyl-L-methionine. Orthophosphate + Diphosphate + S-Adenosyl-L-methionine <=> ATP + L-Methionine + H2O (R00177, EC 2.5.1.6). Catalysed by S-adenosylmethionine synthetase: metK (A3Q40_01622).
* cis-beta-D-Glucosyl-2-hydroxycinnamate => cis-2-Hydroxycinnamate. cis-beta-D-Glucosyl-2-hydroxycinnamate + H2O <=> cis-2-Hydroxycinnamate + D-Glucose (R04998, EC 3.2.1.21). Catalysed by beta-glucosidase: bglB (A3Q40_02203).
